SGB_021 (petemeng/metagenomics-best-practices): protein S-nitrosylation and denitrosylation
Organism: an organism or community that the file does not name
3 reactions and 1 gene.

1. S-(hydroxymethyl)glutathione dehydrogenase (rxn04792_c0), EC 1.1.1.284
   NAD + S-(Hydroxymethyl)glutathione → H+ + NADH + S-Formylglutathione  (cytosol)
   Genes: SGB_021__k141_46679_16
   KEGG R06983; MetaNetX MNXR99237

2. NAD-linked formaldehyde dehydrogenase (rxn09567_c0), EC 1.1.1.284
   NAD + GSH + Formaldehyde ⇌ H+ + NADH + S-Formylglutathione  (cytosol)
   Genes: SGB_021__k141_46679_16

3. S-(hydroxymethyl)glutathione:NADP+ oxidoreductase (rxn04938_c0), EC 1.1.1.284
   NADP + S-(Hydroxymethyl)glutathione → H+ + NADPH + S-Formylglutathione  (cytosol)
   Genes: SGB_021__k141_46679_16
   KEGG R07140; MetaNetX MNXR110840